One subsystem of SRR9205940.asm1 (Gibbons-Lab/2021_microbiome_course_data), a genome-scale metabolic model of an organism or community that the file does not name: 30 reactions and 45 genes.
The model file names no subsystems; reactions are grouped by the subsystem or pathway that their identifiers have in BiGG, VMH, KEGG or MetaCyc, so a group may be only a fragment of its pathway.

- Ethanol + Nicotinamide adenine dinucleotide phosphate <-> Acetaldehyde + H+ + Nicotinamide adenine dinucleotide phosphate - reduced in the cytosol. Alcohol dehydrogenase (ethanol, NADP) (EC 1.1.1.1, 1.1.1.184, 1.1.1.2, 1.1.1.21, 1.1.1.71), encoded by k141_16_10 or k141_16_12 or k141_77_156.
- D-Glycerate 2-phosphate <-> H2O + Phosphoenolpyruvate in the cytosol. Enolase (EC 4.2.1.11), encoded by k141_72_3.
- ADP + H+ + Phosphoenolpyruvate -> ATP + Pyruvate in the cytosol. Pyruvate kinase (EC 2.7.1.40), encoded by k141_46_133 or k141_83_97.
- L-Lactate + Nicotinamide adenine dinucleotide <-> H+ + Nicotinamide adenine dinucleotide - reduced + Pyruvate in the cytosol. L-lactate dehydrogenase (EC 1.1.1.27), encoded by k141_0_13.
- Coenzyme A + Nicotinamide adenine dinucleotide + Pyruvate -> Acetyl-CoA + CO2 + Nicotinamide adenine dinucleotide - reduced in the cytosol. Pyruvate dehydrogenase (EC 1.2.1.51, 1.2.4.1, 1.8.1.4, 2.3.1.12), encoded by k141_19_17 or k141_45_35.
- Coenzyme A + 2 Oxidized ferredoxin + Pyruvate -> Acetyl-CoA + CO2 + 2 Reduced ferredoxin + H+ in the cytosol. Pyruvate-ferredoxin oxidoreductase (EC 1.2.7.1, 1.2.7.11), encoded by k141_82_92 or (k141_76_18 and k141_76_20 and k141_76_22 and k141_82_92).
- D-Glucose 1-phosphate + H2O -> D-Glucose + Phosphate in the cytosol. Glucose-1-phosphatase (EC 3.1.3.10), encoded by k141_83_90.
- D-Glucose (glc__bD_c) <-> D-Glucose (glc__D_c) in the cytosol. Aldose 1-epimerase (glucose), encoded by k141_40_161 or k141_46_84.
- Alpha D-glucose <-> D-Glucose in the cytosol. GalMr_2, encoded by k141_21_2.
- ATP + D-Glucose -> ADP + D-Glucose 6-phosphate + H+ in the cytosol. Hexokinase (D-glucose:ATP) (EC 2.7.1.1, 2.7.1.2), encoded by k141_17_46 or k141_85_54 or k141_86_12.
- D-Glucose 6-phosphate + H2O -> D-Glucose + Phosphate in the cytosol. Glucose-6-phosphate phosphatase (EC 3.1.3.58, 3.1.3.9), encoded by k141_75_161.
- D-Glucose 6-phosphate <-> D-Fructose 6-phosphate in the cytosol. Glucose-6-phosphate isomerase (EC 5.3.1.9), encoded by k141_88_32.
- D-Fructose 6-phosphate <-> Dihydroxyacetone + Glyceraldehyde 3-phosphate in the cytosol. Fructose 6-phosphate aldolase (EC 4.1.2), encoded by k141_45_128.
- D-Fructose 1,6-bisphosphate <-> Dihydroxyacetone phosphate + Glyceraldehyde 3-phosphate in the cytosol. Fructose-bisphosphate aldolase (EC 4.1.2.13), encoded by k141_60_13 or k141_82_51.
- Dihydroxyacetone phosphate <-> Glyceraldehyde 3-phosphate in the cytosol. Triose-phosphate isomerase (EC 5.3.1.1), encoded by k141_55_45 or k141_82_31.
- Glyceraldehyde 3-phosphate + Nicotinamide adenine dinucleotide + Phosphate <-> 3-Phospho-D-glyceroyl phosphate + H+ + Nicotinamide adenine dinucleotide - reduced in the cytosol. Glyceraldehyde-3-phosphate dehydrogenase (EC 1.2.1.12, 1.2.1.59), encoded by k141_75_107.
- 3-Phospho-D-glycerate + ATP <-> 3-Phospho-D-glyceroyl phosphate + ADP in the cytosol. Phosphoglycerate kinase (EC 2.7.2.3), encoded by k141_82_31.
- Beta D glucose 6 phosphate <-> D-Fructose 6-phosphate in the cytosol. Glucose 6 phosphate isomerase (EC 5.3.1.9), encoded by k141_88_32.
- ATP + D-Fructose 6-phosphate -> ADP + D-Fructose 1,6-bisphosphate + H+ in the cytosol. Phosphofructokinase (EC 2.7.1.11), encoded by k141_76_36 or k141_83_95 or k141_88_69.
- D-Fructose 1,6-bisphosphate + H2O -> D-Fructose 6-phosphate + Phosphate in the cytosol. Fructose-bisphosphatase (EC 3.1.3.11), encoded by k141_20_154 or k141_83_90 or k141_84_10.
- Alpha-D-glucose 6 phosphate <-> D-Fructose 6-phosphate in the cytosol. Glucose-6-phosphateisomerase,glycosome, encoded by k141_88_32.
- D-Glucose 1-phosphate + H2O -> D-Glucose + Phosphate in the periplasm. Glucose-1-phosphatase (EC 3.1.3.10), encoded by k141_35_73.
- Dihydrolipolprotein H2S2X + Nicotinamide adenine dinucleotide -> H+ + Lipoylprotein S2X + Nicotinamide adenine dinucleotide - reduced in the cytosol. Glycine-cleavage complex (EC 1.8.1.4), encoded by k141_19_17 or k141_45_35 or (k141_19_17 and k141_40_178 and k141_44_11).
- ATP + D-Glucose 1-phosphate + H+ -> ADPglucose + Diphosphate in the cytosol. Glucose-1-phosphate adenylyltransferase (EC 2.7.7.27), encoded by k141_66_14.
- ATP + Alpha D-glucose -> ADP + Alpha-D-glucose 6 phosphate + H+ in the cytosol. Glucokinase/hexokinase (glc-A), encoded by k141_85_54 or k141_86_12.
- D-Glucose 1-phosphate <-> Alpha-D-glucose 6 phosphate in the cytosol. Phosphoglucomutase (EC 5.4.2.2, 5.4.2.5), encoded by k141_45_41.
- GTP + Oxaloacetate -> CO2 + GDP + Phosphoenolpyruvate in the cytosol. Phosphoenolpyruvate carboxykinase (GTP) (EC 4.1.1.32), encoded by k141_46_80.
- D-Glycerate 2-phosphate <-> 3-Phospho-D-glycerate in the cytosol. Phosphoglycerate mutase (EC 5.4.2.1, 5.4.2.11, 5.4.2.12), encoded by k141_30_40 or k141_60_12 or k141_83_200.
- Glycogen C6H10O5 -> Branching glycogen in the cytosol. 1,4-alpha-glucan branching enzyme (glycogen -> bglycogen) (EC 2.4.1.18), encoded by k141_40_70 or k141_82_54.
- Branching glycogen -> Glycogen C6H10O5 in the cytosol. Glycogen debranching enzyme (bglycogen -> glycogen) (EC 2.4.1.18), encoded by k141_60_8 or k141_82_54.

Subsystem: Glycolysis / Gluconeogenesis